Cardiolipin Biosynthesis CL(8:0/13:0/13:0/i-15:0) (SMP0227535)

Organism: Homo sapiens
Category: Metabolite Pathway / Metabolic

Description:
Cardiolipin (CL) is an important component of the inner mitochondrial membrane where it constitutes about 20% of the total lipid composition. It is essential for the optimal function of numerous enzymes that are involved in mitochondrial energy metabolism (Wikipedia). Cardiolipin biosynthesis occurs mainly in the mitochondria, but there also exists an alternative synthesis route for CDP-diacylglycerol that takes place in the endoplasmic reticulum. This second route may supplement this pathway. All membrane-localized enzymes are coloured dark green in the image. First, dihydroxyacetone phosphate (or glycerone phosphate) from glycolysis is used by the cytosolic enzyme glycerol-3-phosphate dehydrogenase [NAD(+)] to synthesize sn-glycerol 3-phosphate. Second, the mitochondrial outer membrane enzyme glycerol-3-phosphate acyltransferase esterifies an acyl-group to the sn-1 position of sn-glycerol 3-phosphate to form 1-acyl-sn-glycerol 3-phosphate (lysophosphatidic acid or LPA). Third, the enzyme 1-acyl-sn-glycerol-3-phosphate acyltransferase converts LPA into phosphatidic acid (PA or 1,2-diacyl-sn-glycerol 3-phosphate) by esterifying an acyl-group to the sn-2 position of the glycerol backbone. PA is then transferred to the inner mitochondrial membrane to continue cardiolipin synthesis. Fourth, magnesium-dependent phosphatidate cytidylyltransferase catalyzes the conversion of PA into CDP-diacylglycerol. Fifth, CDP-diacylglycerol--glycerol-3-phosphate 3-phosphatidyltransferase synthesizes phosphatidylglycerophosphate (PGP). Sixth, phosphatidylglycerophosphatase and protein-tyrosine phosphatase dephosphorylates PGP to form phosphatidylglycerol (PG). Last, cardiolipin synthase catalyzes the synthesis of cardiolipin by transferring a phosphatidyl group from a second CDP-diacylglycerol to PG. It requires a divalent metal cation cofactor.

Proteins:
Glycerol-3-phosphate dehydrogenase [NAD(+)], cytoplasmic (GPD1, P21695); 1-Acyl-sn-glycerol-3-phosphate acyltransferase epsilon (AGPAT5, Q9NUQ2); Phosphatidate cytidylyltransferase 2 (CDS2, O95674); CDP-diacylglycerol--glycerol-3-phosphate 3-phosphatidyltransferase, mitochondrial (PGS1, Q32NB8); Phosphatidylglycerophosphatase and protein-tyrosine phosphatase 1 (PTPMT1, Q8WUK0); Cardiolipin synthase (CRLS1, Q9UJA2); Glycerol-3-phosphate acyltransferase

Genes in the diagram:
GPAM

Metabolites:
Coenzyme A; Cytidine monophosphate; Cytidine triphosphate; Dihydroxyacetone phosphate; Glycerol 3-phosphate; Hydrogen Ion; LysoPA(8:0/0:0); NAD; NADH; Octanoyl-CoA; PA(8:0/13:0); PG(16:0/16:0); Phosphate; Pyrophosphate; Tridecanoyl-CoA; Water

Reactions among these elements:
1. Dihydroxyacetone phosphate + NADH => Glycerol 3-phosphate + NAD; catalyst: Glycerol-3-phosphate dehydrogenase [NAD(+)], cytoplasmic (GPD1)
2. Octanoyl-CoA + Glycerol 3-phosphate => Coenzyme A + LysoPA(8:0/0:0); catalyst: Glycerol-3-phosphate acyltransferase (GPAM)
3. LysoPA(8:0/0:0) + Tridecanoyl-CoA => Coenzyme A + PA(8:0/13:0); catalyst: 1-Acyl-sn-glycerol-3-phosphate acyltransferase epsilon

References:
PMID 16678169, PMID 21173190, PMID 22409430, PMID 18238778, PMID 24549054, PMID 7772607, PMID 14702039, PMID 17974005